Organism: Homo sapiens
Category: Metabolite Pathway / Metabolic

Description
A triglyceride (TG, triacylglycerol, TAG, or triacylglyceride) is an ester derived from glycerol and three fatty acids. Triglycerides are the main constituents of body fat in humans and other animals, as well as vegetable fat. They are also present in the blood to enable the bidirectional transference of adipose fat and blood glucose from the liver, and are a major component of human skin oils. (Wikipedia) De novo biosynthesis of triglycerides is also known as the phosphatidic acid pathway, and it is mainly associated with the liver and adipose tissue. All membrane-localized enzymes are coloured dark green in the image. First, dihydroxyacetone phosphate (or glycerone phosphate) from glycolysis is used by the cytosolic enzyme glycerol-3-phosphate dehydrogenase [NAD(+)] to synthesize sn-glycerol 3-phosphate. Second, the mitochondrial outer membrane enzyme glycerol-3-phosphate acyltransferase esterifies an acyl-group to the sn-1 position of sn-glycerol 3-phosphate to form 1-acyl-sn-glycerol 3-phosphate (lysophosphatidic acid or LPA). The next three steps are localized to the endoplasmic reticulum membrane. The enzyme 1-acyl-sn-glycerol-3-phosphate acyltransferase converts LPA into phosphatidic acid (1,2-diacyl-sn-glycerol 3-phosphate) by esterifying an acyl-group to the sn-2 position of the glycerol backbone. Next, magnesium-dependent phosphatidate phosphatase catalyzes the conversion of phosphatidic acid into diacylglycerol. Last, the enzyme diacylglycerol O-acyltransferase synthesizes triacylglycerol from diacylglycerol and a fatty acyl-CoA.

Steps
1. NADH + Dihydroxyacetone phosphate + Hydrogen Ion => NAD + Glycerol 3-phosphate; catalysed by Glycerol-3-phosphate dehydrogenase [NAD(+)], cytoplasmic (GPD1)
2. Linoleoyl-CoA + Glycerol 3-phosphate => Coenzyme A + LPA(18:2(9Z,12Z)/0:0); catalysed by Glycerol-3-phosphate acyltransferase 1, mitochondrial (GPAM)
3. Nervonoyl-CoA + LPA(18:2(9Z,12Z)/0:0) => Coenzyme A + PA(18:2(9Z,12Z)/24:1(15Z)); catalysed by 1-acyl-sn-glycerol-3-phosphate acyltransferase alpha (AGPAT1)
4. Water + PA(18:2(9Z,12Z)/24:1(15Z)) => DG(18:2(9Z,12Z)/24:1(15Z)/0:0) + Phosphate; catalysed by Phosphatidate phosphatase LPIN1 (LPIN1)
5. Clupanodonoyl-CoA + DG(18:2(9Z,12Z)/24:1(15Z)/0:0) => Coenzyme A + TG(18:2(9Z,12Z)/24:1(15Z)/22:5(7Z,10Z,13Z,16Z,19Z)); catalysed by Diacylglycerol O-acyltransferase 1 (DGAT1)

Linked pathways
Glycolysis via Dihydroxyacetone phosphate

Proteins
Glycerol-3-phosphate acyltransferase 1, mitochondrial (GPAM, Q9HCL2); Glycerol-3-phosphate dehydrogenase [NAD(+)], cytoplasmic (GPD1, P21695); 1-acyl-sn-glycerol-3-phosphate acyltransferase alpha (AGPAT1, Q99943); Diacylglycerol O-acyltransferase 1 (DGAT1, O75907); Phosphatidate phosphatase LPIN1 (LPIN1, Q14693)

Metabolites
Clupanodonoyl-CoA; Coenzyme A; DG(18:2(9Z,12Z)/24:1(15Z)/0:0); Dihydroxyacetone phosphate; Glycerol 3-phosphate; Hydrogen Ion; LPA(18:2(9Z,12Z)/0:0); Linoleoyl-CoA; NAD; NADH; Nervonoyl-CoA; PA(18:2(9Z,12Z)/24:1(15Z)); Phosphate; TG(18:2(9Z,12Z)/24:1(15Z)/22:5(7Z,10Z,13Z,16Z,19Z)); Water

References
PMID 18238778, PMID 21873652, PMID 16214399, PMID 8944226, PMID 24549054, PMID 7772607, PMID 14702039, PMID 17974005

Pathway: De Novo Triacylglycerol Biosynthesis TG(18:2(9Z,12Z)/24:1(15Z)/22:5(7Z,10Z,13Z,16Z,19Z)) (SMP0024287, PW025162)